# Microbial metabolism in diverse environments - Erythranthe guttata (spotted monkey flower) (part 1 of 2)
KEGG pathway egt01120
Organism: Erythranthe guttata (spotted monkey flower) (Eukaryotes > Plants > Eudicots > Lopseed family)
Derived from the reference map by orthology, which does not show that the pathway is active here.
Class: Pathway map

[Pentose phosphate pathway (Pentose phosphate cycle) (module M00004, complete in this genome)]
1. beta-D-Glucose 6-phosphate <=> D-Glucono-1,5-lactone 6-phosphate. beta-D-Glucose 6-phosphate + NADP+ <=> D-Glucono-1,5-lactone 6-phosphate + NADPH + H+ (R02736, EC 1.1.1.363, 1.1.1.49). Catalysed by glucose-6-phosphate 1-dehydrogenase: 105951910, 105958000, 105969805. Alternatively: beta-D-Glucose 6-phosphate + NAD+ <=> D-Glucono-1,5-lactone 6-phosphate + NADH + H+ (R10907, EC 1.1.1.363). Catalysed by glucose-6-phosphate 1-dehydrogenase: 105951910, 105958000, 105969805.
2. D-Glucono-1,5-lactone 6-phosphate <=> 6-Phospho-D-gluconate. D-Glucono-1,5-lactone 6-phosphate + H2O <=> 6-Phospho-D-gluconate (R02035, EC 3.1.1.31). Catalysed by 6-phosphogluconolactonase: PGL1 (105952659), 105963489, 105977527.
3. 6-Phospho-D-gluconate <=> D-Ribulose 5-phosphate. 6-Phospho-D-gluconate + NADP+ <=> D-Ribulose 5-phosphate + CO2 + NADPH + H+ (R01528, EC 1.1.1.44). Catalysed by 6-phosphogluconate dehydrogenase: 105955129, 105971759. Alternatively: 6-Phospho-D-gluconate + NAD+ <=> D-Ribulose 5-phosphate + CO2 + NADH + H+ (R10221, EC 1.1.1.343). Catalysed by 6-phosphogluconate dehydrogenase: 105955129, 105971759.
4. D-Ribulose 5-phosphate <=> D-Xylulose 5-phosphate (R01529, EC 5.1.3.1). Catalysed by ribulose-phosphate 3-epimerase: RPE (105959751), 105961047.
5. From the product of step 3: D-Ribulose 5-phosphate <=> D-Ribose 5-phosphate. D-Ribose 5-phosphate <=> D-Ribulose 5-phosphate (R01056, EC 5.3.1.6). Catalysed by ribose 5-phosphate isomerase A: 105948897, EMB3119 (105959575), 105965705, 105966197.
6. D-Ribose 5-phosphate + D-Xylulose 5-phosphate <=> Sedoheptulose 7-phosphate + D-Glyceraldehyde 3-phosphate. Sedoheptulose 7-phosphate + D-Glyceraldehyde 3-phosphate <=> D-Ribose 5-phosphate + D-Xylulose 5-phosphate (R01641, EC 2.2.1.1). Catalysed by transketolase: 105955554, 105963700.
7. Sedoheptulose 7-phosphate + D-Glyceraldehyde 3-phosphate <=> D-Erythrose 4-phosphate + D-Fructose 6-phosphate (R08575, EC 2.2.1.2). Catalysed by transaldolase: 105965643, TRA2 (105968062).
8. D-Erythrose 4-phosphate + D-Xylulose 5-phosphate <=> D-Fructose 6-phosphate + D-Glyceraldehyde 3-phosphate. D-Fructose 6-phosphate + D-Glyceraldehyde 3-phosphate <=> D-Erythrose 4-phosphate + D-Xylulose 5-phosphate (R01067, EC 2.2.1.1). Catalysed by transketolase: 105955554, 105963700.
9. D-Fructose 6-phosphate <=> alpha-D-Glucose 6-phosphate. alpha-D-Glucose 6-phosphate <=> D-Fructose 6-phosphate (R13199, EC 5.3.1.9). Catalysed by glucose-6-phosphate isomerase: PGI1 (105959334), 105965910.
10. alpha-D-Glucose 6-phosphate <=> beta-D-Glucose 6-phosphate (R02739, EC 5.1.3.15, 5.3.1.9). Catalysed by glucose-6-phosphate 1-epimerase: 105950427, 105954983, 105956129, 105956131, 105958017, 105958139, 105960878, 105961363, 105961376, 105961381, 105962249, 105962938, 105962939, 105962944, 105963876, 105965067, 105965509, 105965511, 105970694, 105973806, 105976587, 105976588, 105976590, 105976762; glucose-6-phosphate isomerase: PGI1, 105965910.

[C4-dicarboxylic acid cycle, NAD - malic enzyme type (module M00171, complete in this genome)]
1. Phosphoenolpyruvate <=> Oxaloacetate. Orthophosphate + Oxaloacetate <=> H2O + Phosphoenolpyruvate + CO2 (R00345, EC 4.1.1.31). Catalysed by phosphoenolpyruvate carboxylase: 105953805, 105968070, 105970377, PPC4 (105974698).
2. Oxaloacetate <=> L-Aspartate. L-Aspartate + 2-Oxoglutarate <=> Oxaloacetate + L-Glutamate (R00355, EC 2.6.1.1). Catalysed by aspartate aminotransferase, cytoplasmic: 105962956, ASP3 (105967126); aspartate aminotransferase, mitochondrial: ASP1 (105965074).
3. L-Aspartate <=> Oxaloacetate. Reaction R00355 (105962956, ASP3, ASP1), as in step 2 of module M00171.
4. Oxaloacetate <=> (S)-Malate. (S)-Malate + NAD+ <=> Oxaloacetate + NADH + H+ (R00342, EC 1.1.1.37). Catalysed by malate dehydrogenase: 105949824, 105952477, 105963043; malate dehydrogenase: 105956097, 105959766, MDH (105972565), 105973771.
5. (S)-Malate <=> Pyruvate. (S)-Malate + NAD+ <=> Pyruvate + CO2 + NADH + H+ (R00214, EC 1.1.1.39). Catalysed by malate dehydrogenase (decarboxylating): NAD-ME1 (105952445), NAD-ME2 (105963770).
6. Pyruvate <=> L-Alanine. L-Alanine + 2-Oxoglutarate <=> Pyruvate + L-Glutamate (R00258, EC 2.6.1.2). Catalysed by alanine transaminase: 105955960, 105975800; glutamate--glyoxylate aminotransferase: 105968054.
7. L-Alanine <=> Pyruvate. Reaction R00258 (105955960, 105975800, 105968054), as in step 6 of module M00171.
8. Pyruvate <=> Phosphoenolpyruvate. ATP + Pyruvate + Orthophosphate <=> AMP + Phosphoenolpyruvate + Diphosphate (R00206, EC 2.7.9.1). Catalysed by pyruvate, orthophosphate dikinase: PPDK (105953366), 105976333.

[C4-dicarboxylic acid cycle, NADP - malic enzyme type (module M00172, complete in this genome)]
1. Phosphoenolpyruvate <=> Oxaloacetate. Reaction R00345 (105953805, 105968070, 105970377, PPC4), as in step 1 of module M00171.
2. Oxaloacetate <=> (S)-Malate. (S)-Malate + NADP+ <=> Oxaloacetate + NADPH + H+ (R00343, EC 1.1.1.82). Catalysed by malate dehydrogenase (NADP+): 105963464.
3. (S)-Malate <=> Pyruvate + CO2. (S)-Malate + NADP+ <=> Pyruvate + CO2 + NADPH + H+ (R00216, EC 1.1.1.40). Catalysed by malate dehydrogenase (oxaloacetate-decarboxylating)(NADP+): 105959816, NADP-ME1 (105965499), 105967144, 105969295, 105975989, 105977235.
4. Pyruvate <=> Phosphoenolpyruvate. Reaction R00206 (PPDK, 105976333), as in step 8 of module M00171.

[Assimilatory nitrate reduction, nitrate => ammonia (module M00531, complete in this genome)]
1. Nitrate <=> Nitrite. Nitrite + NAD+ + H2O <=> Nitrate + NADH + H+ (R00794, EC 1.7.1.1, 1.7.1.2). Catalysed by nitrate reductase (NAD(P)H): 105974302. Alternatively: Nitrite + NADP+ + H2O <=> Nitrate + NADPH + H+ (R00796, EC 1.7.1.2, 1.7.1.3). Catalysed by nitrate reductase (NAD(P)H): 105974302.
2. Nitrite <=> Ammonia. Ammonia + 2 H2O + 6 Oxidized ferredoxin <=> Nitrite + 6 Reduced ferredoxin + 6 H+ (R00790, EC 1.7.7.1). Catalysed by ferredoxin-nitrite reductase: NIR1 (105957557).

[Reductive pentose phosphate cycle (Calvin cycle) (module M00165, partly present)]
1. CO2 + D-Ribulose 1,5-bisphosphate <=> 3-Phospho-D-glycerate. D-Ribulose 1,5-bisphosphate + CO2 + H2O <=> 2 3-Phospho-D-glycerate (R00024, EC 4.1.1.39). Catalysed by ribulose-bisphosphate carboxylase small chain: 105957210, 105957213, 105958144, 105962755, 105975325.
2. 3-Phospho-D-glycerate <=> 3-Phospho-D-glyceroyl phosphate. ATP + 3-Phospho-D-glycerate <=> ADP + 3-Phospho-D-glyceroyl phosphate (R01512, EC 2.7.2.3). Catalysed by phosphoglycerate kinase: 105961265, 105962145, 105962146.
3. 3-Phospho-D-glyceroyl phosphate <=> D-Glyceraldehyde 3-phosphate. D-Glyceraldehyde 3-phosphate + Orthophosphate + NAD+ <=> 3-Phospho-D-glyceroyl phosphate + NADH + H+ (R01061, EC 1.2.1.12). Catalysed by glyceraldehyde 3-phosphate dehydrogenase (phosphorylating): 105961033, 105962150, 105968776, 105970565, 105970947, 105974060, 105974678. Alternatively: D-Glyceraldehyde 3-phosphate + Orthophosphate + NADP+ <=> 3-Phospho-D-glyceroyl phosphate + NADPH + H+ (R01063, EC 1.2.1.13). Catalysed by glyceraldehyde-3-phosphate dehydrogenase (NADP+) (phosphorylating): GAPB (105953652), 105960013.
4. D-Glyceraldehyde 3-phosphate <=> Glycerone phosphate (R01015, EC 5.3.1.1). Catalysed by triosephosphate isomerase (TIM): 105956620, TIM (105957711), TPI (105977539).
5. D-Glyceraldehyde 3-phosphate + Glycerone phosphate <=> D-Fructose 1,6-bisphosphate. D-Fructose 1,6-bisphosphate <=> Glycerone phosphate + D-Glyceraldehyde 3-phosphate (R01068, EC 4.1.2.13). Catalysed by fructose-bisphosphate aldolase, class I: 105954227, FBA6 (105956749), 105957699, 105965243, 105966153, 105968698.
6. D-Fructose 1,6-bisphosphate <=> D-Fructose 6-phosphate. D-Fructose 1,6-bisphosphate + H2O <=> D-Fructose 6-phosphate + Orthophosphate (R00762, EC 3.1.3.11). Catalysed by fructose-1,6-bisphosphatase I: FBP (105950753), 105953014, 105953018, 105956106.
7. D-Fructose 6-phosphate + D-Glyceraldehyde 3-phosphate <=> D-Erythrose 4-phosphate + D-Xylulose 5-phosphate. Reaction R01067 (105955554, 105963700), as in step 8 of module M00004.
8. D-Erythrose 4-phosphate + Glycerone phosphate <=> Sedoheptulose 1,7-bisphosphate. Sedoheptulose 1,7-bisphosphate <=> Glycerone phosphate + D-Erythrose 4-phosphate (R01829, EC 4.1.2.13). Catalysed by fructose-bisphosphate aldolase, class I: 105954227, FBA6, 105957699, 105965243, 105966153, 105968698.
9. From the product of step 7: D-Erythrose 4-phosphate + D-Fructose 6-phosphate <=> Sedoheptulose 7-phosphate + D-Glyceraldehyde 3-phosphate. Reaction R08575 (105965643, TRA2), as in step 7 of module M00004.
10. From the product of step 8: Sedoheptulose 1,7-bisphosphate <=> Sedoheptulose 7-phosphate. Sedoheptulose 1,7-bisphosphate + H2O <=> Sedoheptulose 7-phosphate + Orthophosphate (R01845, EC 3.1.3.37). Catalysed by sedoheptulose-bisphosphatase: SBPASE (105953605).
11. Sedoheptulose 7-phosphate + D-Glyceraldehyde 3-phosphate <=> D-Ribose 5-phosphate + D-Xylulose 5-phosphate. Reaction R01641 (105955554, 105963700), as in step 6 of module M00004.
12. D-Ribose 5-phosphate <=> D-Ribulose 5-phosphate. Reaction R01056 (105948897, EMB3119, 105965705, 105966197), as in step 5 of module M00004.
13. From the product of step 11: D-Xylulose 5-phosphate <=> D-Ribulose 5-phosphate. Reaction R01529 (RPE, 105961047), as in step 4 of module M00004.
14. D-Ribulose 5-phosphate <=> D-Ribulose 1,5-bisphosphate. ATP + D-Ribulose 5-phosphate <=> ADP + D-Ribulose 1,5-bisphosphate (R01523, EC 2.7.1.19). Catalysed by phosphoribulokinase: PRK (105967115).

[Further reactions]
- Acetyl-CoA <=> Malonyl-CoA. ATP + Acetyl-CoA + HCO3- <=> ADP + Orthophosphate + Malonyl-CoA (R00742, EC 6.4.1.2). Catalysed by acetyl-CoA carboxylase, biotin carboxylase subunit: CAC2 (105960006); acetyl-CoA carboxylase carboxyl transferase subunit alpha: 105953032, 105964443, 105970001; acetyl-CoA carboxylase biotin carboxyl carrier protein: 105955448, 105955614, BCCP2 (105964428); acetyl-CoA carboxylase / biotin carboxylase 1: ACC1 (105950975).
- 3-Hydroxypropionyl-CoA <=> Propenoyl-CoA. 3-Hydroxypropionyl-CoA <=> Propenoyl-CoA + H2O (R03045, EC 4.2.1.17). Catalysed by enoyl-CoA hydratase: ECHIA (105966608).
- Succinate <=> Fumarate. Quinone + Succinate <=> Hydroquinone + Fumarate (R02164, EC 1.3.5.1). Catalysed by succinate dehydrogenase (ubiquinone) flavoprotein subunit: SDH1-1 (105966823); succinate dehydrogenase (ubiquinone) iron-sulfur subunit: 105961026, SDH2-1 (105969933), SDH2-3 (105972922).
- Fumarate <=> (S)-Malate. (S)-Malate <=> Fumarate + H2O (R01082, EC 4.2.1.2). Catalysed by fumarate hydratase, class II: 105954747.
- Succinate semialdehyde <=> 4-Hydroxybutanoic acid. 4-Hydroxybutanoic acid + NADP+ <=> Succinate semialdehyde + H+ + NADPH (R09281, EC 1.1.1.-). Catalysed by glyoxylate/succinic semialdehyde reductase: GLYR1 (105965299), GLYR2 (105969929).
- Crotonoyl-CoA <=> (S)-3-Hydroxybutanoyl-CoA. (S)-3-Hydroxybutanoyl-CoA <=> Crotonoyl-CoA + H2O (R03026, EC 4.2.1.17). Catalysed by enoyl-CoA hydratase: ECHIA.
- Acetoacetyl-CoA <=> Acetyl-CoA. 2 Acetyl-CoA <=> CoA + Acetoacetyl-CoA (R00238, EC 2.3.1.9). Catalysed by acetyl-CoA C-acetyltransferase: ACAT2 (105951914), AACT1 (105969066).
- 2-Oxoglutarate <=> Isocitrate. Isocitrate + NADP+ <=> 2-Oxoglutarate + CO2 + NADPH + H+ (R00267, EC 1.1.1.42). Catalysed by isocitrate dehydrogenase: CICDH (105953397), 105961002, 105962164.
- Isocitrate <=> cis-Aconitate. Isocitrate <=> cis-Aconitate + H2O (R01900, EC 4.2.1.3). Catalysed by aconitate hydratase: 105968585, 105972050.
- cis-Aconitate <=> Citrate. Citrate <=> cis-Aconitate + H2O (R01325, EC 4.2.1.3). Catalysed by aconitate hydratase: 105968585, 105972050.
- Citrate <=> Acetyl-CoA. ATP + Citrate + CoA <=> ADP + Orthophosphate + Acetyl-CoA + Oxaloacetate (R00352, EC 2.3.3.8). Catalysed by ATP citrate (pro-S)-lyase: 105956582, 105960700, ACLB-1 (105966595), 105968092.
- Oxaloacetate + Acetyl-CoA <=> Citrate. Citrate + CoA <=> Acetyl-CoA + H2O + Oxaloacetate (R00351, EC 2.3.3.1). Catalysed by citrate synthase: ATCS (105952411), 105964337, 105973858.
- Isocitrate <=> Oxalosuccinate. Isocitrate + NADP+ <=> Oxalosuccinate + NADPH + H+ (R01899, EC 1.1.1.42). Catalysed by isocitrate dehydrogenase: CICDH, 105961002, 105962164.
- Oxalosuccinate <=> 2-Oxoglutarate. Oxalosuccinate <=> 2-Oxoglutarate + CO2 (R00268, EC 1.1.1.42). Catalysed by isocitrate dehydrogenase: CICDH, 105961002, 105962164.
- 2-Oxoglutarate <=> L-Glutamate. L-Glutamate + NADP+ + H2O <=> 2-Oxoglutarate + Ammonia + NADPH + H+ (R00248, EC 1.4.1.3, 1.4.1.4). Catalysed by glutamate dehydrogenase (NAD(P)+): GDH1 (105955271), 105960356, 105977851; glutamate dehydrogenase (NADP+): 105957373.
- Glycine <=> L-Serine. 5,10-Methylenetetrahydrofolate + Glycine + H2O <=> Tetrahydrofolate + L-Serine (R00945, EC 2.1.2.1). Catalysed by glycine hydroxymethyltransferase: 105960176, 105963143, 105964521, 105970117, 105972641, 105973897, SHM3 (105977152).
- L-Serine <=> Hydroxypyruvate. L-Serine + Glyoxylate <=> Hydroxypyruvate + Glycine (R00588, EC 2.6.1.45). Catalysed by alanine-glyoxylate transaminase / serine-glyoxylate transaminase / serine-pyruvate transaminase: AGT (105958670).
- Hydroxypyruvate <=> D-Glycerate. D-Glycerate + NAD+ <=> Hydroxypyruvate + NADH + H+ (R01388, EC 1.1.1.29, 1.1.1.81). Catalysed by glycerate dehydrogenase: HPR (105954642); glyoxylate/hydroxypyruvate reductase: 105956205, 105975670.
- 2-Phospho-D-glycerate <=> Phosphoenolpyruvate. 2-Phospho-D-glycerate <=> Phosphoenolpyruvate + H2O (R00658, EC 4.2.1.11). Catalysed by enolase 1/2/3: ENOC (105949165), LOS2 (105960468), ENO1 (105962726).
- 5-Carboxy-2-pentenoyl-CoA <=> (3S)-3-Hydroxyadipyl-CoA. 5-Carboxy-2-pentenoyl-CoA + H2O <=> (3S)-3-Hydroxyadipyl-CoA (R06942, EC 4.2.1.17). Catalysed by enoyl-CoA hydratase: ECHIA.
- (3S)-3-Hydroxyadipyl-CoA <=> 3-Oxoadipyl-CoA. (3S)-3-Hydroxyadipyl-CoA + NAD+ <=> 3-Oxoadipyl-CoA + NADH + H+ (R06941, EC 1.1.1.157). Catalysed by 3-hydroxybutyryl-CoA dehydrogenase: 105967761.
- Acetate <=> Acetyl-CoA. ATP + Acetate + CoA <=> AMP + Diphosphate + Acetyl-CoA (R00235, EC 6.2.1.1). Catalysed by acetyl-CoA synthetase: ACS (105964108); acetate/butyrate---CoA ligase: 105949018, 105960781.
- Formate + Tetrahydrofolate <=> 10-Formyltetrahydrofolate. Tetrahydrofolate + Formate + ATP <=> ADP + Orthophosphate + 10-Formyltetrahydrofolate (R00943, EC 6.3.4.3). Catalysed by formate--tetrahydrofolate ligase: THFS (105950169).
- 5,10-Methylenetetrahydrofolate <=> 5-Methyltetrahydrofolate. 5-Methyltetrahydrofolate + NAD+ <=> 5,10-Methylenetetrahydrofolate + NADH + H+ (R07168, EC 1.5.1.54). Catalysed by methylenetetrahydrofolate reductase (NADH): 105959453.
- (2R)-3-Sulfolactate <=> 3-Sulfopyruvate. (2R)-3-Sulfolactate + NAD+ <=> 3-Sulfopyruvate + NADH + H+ (R07136, EC 1.1.1.37). Catalysed by malate dehydrogenase: 105949824, 105952477, 105963043; malate dehydrogenase: 105956097, 105959766, MDH, 105973771.
- L-Aspartate <=> 4-Phospho-L-aspartate. ATP + L-Aspartate <=> ADP + 4-Phospho-L-aspartate (R00480, EC 2.7.2.4). Catalysed by aspartate kinase: 105961074, 105968151; bifunctional aspartokinase / homoserine dehydrogenase 1: 105974279.
- 4-Phospho-L-aspartate <=> L-Aspartate 4-semialdehyde. L-Aspartate 4-semialdehyde + Orthophosphate + NADP+ <=> 4-Phospho-L-aspartate + NADPH + H+ (R02291, EC 1.2.1.11). Catalysed by aspartate-semialdehyde dehydrogenase: 105966119.
- 3-Oxopropanoate <=> Acetyl-CoA. 3-Oxopropanoate + CoA + NAD+ <=> Acetyl-CoA + CO2 + NADH + H+ (R00705, EC 1.2.1.18, 1.2.1.27). Catalysed by malonate-semialdehyde dehydrogenase (acetylating) / methylmalonate-semialdehyde dehydrogenase: ALDH6B2 (105949591), 105949615.
- 3-Oxopropanoate <=> Acetyl-CoA. 3-Oxopropanoate + CoA + NADP+ <=> Acetyl-CoA + CO2 + NADPH + H+ (R00706, EC 1.2.1.18). Catalysed by malonate-semialdehyde dehydrogenase (acetylating) / methylmalonate-semialdehyde dehydrogenase: ALDH6B2, 105949615.
- D-Fructose 6-phosphate <=> D-Fructose 1,6-bisphosphate. ATP + D-Fructose 6-phosphate <=> ADP + D-Fructose 1,6-bisphosphate (R00756, EC 2.7.1.11). Catalysed by 6-phosphofructokinase 1: 105955893, 105965150, 105965528, 105967165, PFK2 (105968548), 105977179, PFK4 (105977826).
- Oxaloacetate <=> Phosphoenolpyruvate. ATP + Oxaloacetate <=> ADP + Phosphoenolpyruvate + CO2 (R00341, EC 4.1.1.49). Catalysed by phosphoenolpyruvate carboxykinase (ATP): 105953491, 105959306, 105961578, 105972638, PCK2 (105973810).
- Sulfate <=> Adenylyl sulfate. ATP + Sulfate <=> Diphosphate + Adenylyl sulfate (R00529, EC 2.7.7.4). Catalysed by 3'-phosphoadenosine 5'-phosphosulfate synthase: APS1 (105969622), 105970920.
- Adenylyl sulfate <=> 3'-Phosphoadenylyl sulfate. ATP + Adenylyl sulfate <=> ADP + 3'-Phosphoadenylyl sulfate (R00509, EC 2.7.1.25). Catalysed by adenylylsulfate kinase: 105966629, APK3 (105976689); 3'-phosphoadenosine 5'-phosphosulfate synthase: APS1, 105970920.
- Sulfite <=> Hydrogen sulfide. Hydrogen sulfide + 6 Oxidized ferredoxin + 3 H2O <=> Sulfite + 6 Reduced ferredoxin + 6 H+ (R00859, EC 1.8.7.1). Catalysed by sulfite reductase (ferredoxin): SIR (105949051).
- Acetaldehyde <=> Acetate. Acetaldehyde + NAD+ + H2O <=> Acetate + NADH + H+ (R00710, EC 1.2.1.3). Catalysed by aldehyde dehydrogenase (NAD+): 105952211, 105964154, 105964845, ALDH3F1 (105964998), ALDH3H1 (105973045), 105974327, 105974754; aldehyde dehydrogenase family 7 member A1: 105955918, 105975985.
- Glycolate <=> Glyoxylate. Glycolate + NADP+ <=> Glyoxylate + NADPH + H+ (R00465, EC 1.1.1.79). Catalysed by glyoxylate/hydroxypyruvate reductase: 105956205, 105975670; glyoxylate/succinic semialdehyde reductase: GLYR1, GLYR2.
- Glycolate <=> Glyoxylate. Glycolate + Oxygen <=> Glyoxylate + Hydrogen peroxide (R00475, EC 1.1.3.15). Catalysed by (S)-2-hydroxy-acid oxidase: 105957108, 105957109, GOX3 (105962474), 105975694.
- Glycolate <=> Glyoxylate. Glycolate + NAD+ <=> Glyoxylate + NADH + H+ (R00717, EC 1.1.1.29). Catalysed by glycerate dehydrogenase: HPR.
- 3-Hydroxypropanoate <=> 3-Oxopropanoate. 3-Hydroxypropanoate + NAD+ <=> 3-Oxopropanoate + NADH + H+ (R01608, EC 1.1.1.59). Catalysed by 3-hydroxyisobutyrate/3-hydroxypropionate dehydrogenase: 105948759.
- Succinate <=> Succinyl-CoA. ITP + Succinate + CoA <=> IDP + Orthophosphate + Succinyl-CoA (R00727, EC 6.2.1.4). Catalysed by succinyl-CoA synthetase alpha subunit: 105959782, 105977796; succinyl-CoA synthetase beta subunit: 105950187, 105952036.
- Fumarate + Acetoacetate <=> 4-Fumarylacetoacetate. Acetoacetate + Fumarate <=> 4-Fumarylacetoacetate + H2O (R01364, EC 3.7.1.2). Catalysed by fumarylacetoacetase: 105968325.
- (S)-Malate <=> Glyoxylate. (S)-Malate + CoA <=> Acetyl-CoA + H2O + Glyoxylate (R00472, EC 2.3.3.9). Catalysed by malate synthase: MLS (105974149).
- Pyruvate <=> Phosphoenolpyruvate. ATP + Pyruvate <=> ADP + Phosphoenolpyruvate (R00200, EC 2.7.1.40). Catalysed by pyruvate kinase: 105952833, 105954273, 105956735, 105963221, 105967278, 105969625, 105971647, PKP-BETA1 (105971837), 105973493, 105976638, PKP3 (105976648), 105977502, 105977665.
- Pyruvate <=> Acetyl-CoA. Pyruvate + CoA + NAD+ <=> Acetyl-CoA + CO2 + NADH + H+ (R00209, EC 1.2.1.104). Catalysed by pyruvate dehydrogenase E1 component subunit alpha: 105950488, 105967541, 105974673; pyruvate dehydrogenase E1 component subunit beta: 105951661, 105957102, 105962953, 105967722, 105973491; dihydrolipoyl dehydrogenase: 105949063, 105954684, 105960526, 105962785, 105962813; pyruvate dehydrogenase E2 component (dihydrolipoyllysine-residue acetyltransferase): 105949833, LTA2 (105954100), 105966107, EMB3003 (105974387), 105975925, LTA3 (105977636).
- (S)-3-Hydroxybutanoyl-CoA <=> Acetoacetyl-CoA. (S)-3-Hydroxybutanoyl-CoA + NADP+ <=> Acetoacetyl-CoA + NADPH + H+ (R01976, EC 1.1.1.157). Catalysed by 3-hydroxybutyryl-CoA dehydrogenase: 105967761.
- L-Glutamate <=> L-Glutamine. 2 L-Glutamate + 2 Oxidized ferredoxin <=> L-Glutamine + 2-Oxoglutarate + 2 Reduced ferredoxin + 2 H+ (R00021, EC 1.4.7.1). Catalysed by glutamate synthase (ferredoxin): 105949319.
- L-Glutamate <=> L-Glutamine. 2 L-Glutamate + NAD+ <=> L-Glutamine + 2-Oxoglutarate + NADH + H+ (R00093, EC 1.4.1.14). Catalysed by glutamate synthase (NADH): GLT1 (105971643).
- L-Glutamate <=> 2-Oxoglutarate. L-Glutamate + NAD+ + H2O <=> 2-Oxoglutarate + Ammonia + NADH + H+ (R00243, EC 1.4.1.3). Catalysed by glutamate dehydrogenase (NAD(P)+): GDH1, 105960356, 105977851.
- 2-Oxoglutarate <=> Succinyl-CoA. 2-Oxoglutarate + CoA + NAD+ <=> Succinyl-CoA + CO2 + NADH + H+ (R08549, EC 1.2.1.105). Catalysed by 2-oxoglutarate dehydrogenase E1 component: 105951772, 105957067; dihydrolipoyl dehydrogenase: 105949063, 105954684, 105960526, 105962785, 105962813; 2-oxoglutarate dehydrogenase E2 component (dihydrolipoamide succinyltransferase): 105949201, 105949981.
- L-Glutamate <=> 4-Aminobutanoate. L-Glutamate <=> 4-Aminobutanoate + CO2 (R00261, EC 4.1.1.15). Catalysed by glutamate decarboxylase: 105950452, 105965109.
- 4-Aminobutanoate <=> Succinate semialdehyde. 4-Aminobutanoate + Pyruvate <=> Succinate semialdehyde + L-Alanine (R10178, EC 2.6.1.96). Catalysed by 4-aminobutyrate---pyruvate transaminase: POP2 (105951954).
